Threonine and Lysine Metabolism in Prevotella oulorum JCM 14966
Subsystem of EMBL GEMs Prevotella oulorum JCM 14966, a genome-scale metabolic model of Prevotella oulorum JCM 14966. It holds 5 reactions and 4 genes.
The model file names no subsystems; reactions are grouped by the subsystem or pathway that their identifiers have in BiGG, VMH, KEGG or MetaCyc, so a group may be only a fragment of its pathway.

1. L-allo-threonine dehydrogenase, EC 1.1.1.381
   L-Allo-threonine + NADP+ <-> L-2-Amino-3-oxobutanoate + H+ + NADPH  (cytosol)

2. Diaminopimelate decarboxylase, EC 4.1.1.20
   Meso-2,6-Diaminoheptanedioate + H+ -> CO2 + L-Lysine  (cytosol)
   Genes: WP_025070065.1

3. Dihydrodipicolinate reductase (NADPH), EC 1.3.1.26
   2,3-Dihydrodipicolinate + H+ + NADPH -> NADP+ + 2,3,4,5-Tetrahydrodipicolinate  (cytosol)
   Genes: WP_025069700.1

4. Homoserine dehydrogenase (NADPH), EC 1.1.1.3
   L-Homoserine + NADP+ <-> L-Aspartate 4-semialdehyde + H+ + NADPH  (cytosol)
   Genes: WP_025070353.1

5. Aspartate-semialdehyde dehydrogenase, EC 1.2.1.11
   L-Aspartate 4-semialdehyde + NADP+ + Phosphate <-> 4-Phospho-L-aspartate + H+ + NADPH  (cytosol)
   Genes: WP_025071142.1

Genes: WP_025071142.1, WP_025070065.1, WP_025069700.1, WP_025070353.1